One subsystem of AGORA2 Escherichia coli P0304816 8, a genome-scale metabolic model of Escherichia coli P0304816 8, version 2.01: 20 reactions and 21 genes.

- 5 Methyltetrahydropteroyltri L glutamate + S-Adenosyl-L-homocysteine + proton <-> S-Adenosyl-L-methionine + Tetrahydropteroyltri L glutamate in the cytosol. Methyltransferase (EC 2.1.1.-), encoded by ECP03048168_RS20845.
- S-Adenosyl-L-homocysteine + Water <-> Adenine + S-Ribosyl-L-homocysteine in the cytosol. S-adenosylhomocysteine nucleosidase reversible (EC 3.2.2.9), encoded by ECP03048168_RS00620 and ECP03048168_RS00620.
- S-Ribosyl-L-homocysteine -> 4,5-dihydroxy-2,3-pentanedione + L-homocysteine in the cytosol. S-ribosylhomocysteine cleavage enzyme (EC 4.4.1.21), encoded by ECP03048168_RS14060.
- L-homocysteine + L-serine -> L-cystathionine + Water in the cytosol. Cystathionine Beta-Synthase (EC 4.2.1.22), encoded by 1116184.3.2519_5.peg or 1116184.3.2525_5.peg.
- L-cystathionine + Water -> L-homocysteine + Ammonium + Pyruvate in the cytosol. cystathionine b-lyase (EC 4.4.1.8), encoded by 1116184.3.3197_18.peg.
- 5-Methyltetrahydrofolate + L-homocysteine -> proton + L-methionine + 5,6,7,8-Tetrahydrofolate in the cytosol. Methionine Synthase (EC 2.1.1.13), encoded by 1116184.3.4298.peg.
- ATP + Water + L-methionine -> S-Adenosyl-L-methionine + hydrogenphosphate + Diphosphate in the cytosol. Methionine Adenosyltransferase (EC 2.5.1.6), encoded by ECP03048168_RS15830.
- L-Methionine Sulfoxide + Reduced thioredoxin <-> Water + L-methionine + Oxidized thioredoxin in the cytosol. L-methionine-S-oxide reductase, reversible (EC 1.8.4.13, 1.8.4.14), encoded by ECP03048168_RS22915.
- O-Acetyl-L-serine + Reduced thioredoxin + thiosulfate(2-) <-> Acetate + L-cysteine + proton + Sulfite + Oxidized thioredoxin in the cytosol. cysteine synthase (Thiosulfate) (EC 2.5.1.47), encoded by ECP03048168_RS12825.
- L-cysteine + Water -> Hydrogen sulfide + Ammonium + Pyruvate in the cytosol. Cysteine Desulfhydrase (EC 4.4.1.1), encoded by ECP03048168_RS16240.
- O-Acetyl-L-serine + Hydrogen sulfide -> Acetate + L-cysteine + proton in the cytosol. cysteine synthase (EC 2.5.1.47), encoded by 1116184.3.2519_5.peg or 1116184.3.2525_5.peg.
- O-Acetyl-L-homoserine + L-cysteine -> Acetate + L-cystathionine + proton in the cytosol. O-Acetyl-L-homoserine succinate-lyase (adding cysteine) (EC 2.5.1.48), encoded by 1116184.3.4227.peg.
- L-cysteine + O-Succinyl-L-homoserine <-> L-cystathionine + proton + Succinate in the cytosol. O-succinylhomoserine lyase reversible (EC 4.2.99.9), encoded by ECP03048168_RS21450.
- Water + O-Succinyl-L-homoserine <-> 2-Oxobutanoate + proton + Ammonium + Succinate in the cytosol. O-succinylhomoserine lyase (elimination), reversible (EC 4.2.99.9), encoded by ECP03048168_RS21450.
- 5 Methyltetrahydropteroyltri L glutamate + L-homocysteine -> L-methionine + Tetrahydropteroyltri L glutamate in the cytosol. 5 methyltetrahydropteroyltriglutamate homocysteine S methyltransferase (EC 2.1.1.14), encoded by 1116184.3.4111_18.peg.
- L-homoserine + Succinyl-CoA -> Coenzyme A + O-Succinyl-L-homoserine in the cytosol. homoserine O-succinyltransferase (EC 2.3.1.46), encoded by 1116184.3.4291.peg.
- Phosphoadenosine phosphosulfate + Reduced thioredoxin -> 2 proton + adenosine 3,5-bismonophosphate(4-) + Sulfite + Oxidized thioredoxin in the cytosol. RE3009C, encoded by unknown gene and ECP03048168_RS14470.
- Acetyl-CoA + L-serine -> O-Acetyl-L-serine + Coenzyme A in the cytosol. Serine acetyltransferase (EC 2.3.1.30), encoded by 1116184.3.3884_1.peg.
- 2-keto-4-methylthiobutyrate + L-glutamate -> 2-Oxoglutarate + L-methionine in the cytosol. 2-keto-4-methylthiobutyrate transamination (EC 2.6.1.5, 2.6.1.57), encoded by ECP03048168_RS02925.
- L-serine -> Ammonium + Pyruvate in the cytosol. L-Serine Ammonia-Lyase Ec:4.3.1.17, encoded by (ECP03048168_RS14650 or ECP03048168_RS16780 or ECP03048168_RS09865) and (ECP03048168_RS14650 or ECP03048168_RS09865 or ECP03048168_RS16780).

Genes: ECP03048168_RS20845, ECP03048168_RS00620, ECP03048168_RS16240, 1116184.3.2519_5.peg, 1116184.3.2525_5.peg, ECP03048168_RS12825, 1116184.3.3197_18.peg, 1116184.3.4291.peg, ECP03048168_RS15830, 1116184.3.4227.peg, 1116184.3.4298.peg, ECP03048168_RS22915, 1116184.3.4111_18.peg, ECP03048168_RS14470, ECP03048168_RS14060, 1116184.3.3884_1.peg, ECP03048168_RS21450, ECP03048168_RS02925, ECP03048168_RS14650, ECP03048168_RS16780, ECP03048168_RS09865

Subsystem: Methionine and cysteine metabolism